Retinol metabolism in an organism or community that the file does not name
Subsystem of cmtKEGG (sysbiomics/Cordyceps_militaris-GEM), a genome-scale metabolic model of an organism or community that the file does not name. It holds 6 reactions and 5 genes.

reaction | equation | compartment | EC | gene rule | PMID
R02124: retinol:NAD+ oxidoreductase | NAD+ + Retinol ⇌ NADH + H+ + Retinal | system | 1.1.1.1, 1.1.1.105 | CCM_09050 or CCM_00451 or CCM_02484 or CCM_07377 | -
R02366: Acyl-CoA:retinol O-acyltransferase | Acyl-CoA + Retinol → CoA + Retinyl ester | system | 2.3.1.76 | CCM_05029 | -
R02367: Palmitoyl-CoA:retinol O-acyltransferase | Palmitoyl-CoA + Retinol → CoA + Retinyl palmitate | system | 2.3.1.76 | CCM_05029 | -
R08381: Palmitoyl-CoA:retinol O-acyltransferase | Palmitoyl-CoA + 11-cis-Retinol → CoA + 11-cis-Retinyl palmitate | system | 2.3.1.76 | CCM_05029 | -
R05041: rxn03415 | Bathorhodopsin → Lumirhodopsin | system | - | - | -
R06194: rxn04144 | Lumirhodopsin → Metarhodopsin | system | - | - | -

Genes: CCM_09050, CCM_00451, CCM_02484, CCM_07377, CCM_05029